# Benzoate degradation - Brucella pinnipedialis 6/566
KEGG pathway bpv00362
Organism: Brucella pinnipedialis 6/566 (Prokaryotes > Bacteria > Alphaproteobacteria > Brucella)
Projected from a reference pathway through KEGG orthologs, so not all of it need apply to this organism.
Class: Metabolism > Xenobiotics biodegradation and metabolism

Reactions:
2-Oxo-2,3-dihydrofuran-5-acetate => 3-Oxoadipate. 2-Oxo-2,3-dihydrofuran-5-acetate + H2O <=> 3-Oxoadipate (R02991, EC 3.1.1.24). Catalysed by 3-oxoadipate enol-lactonase: pcaD (DK65_2991).
Cyclohexane-1-carboxylate => trans-4-Hydroxycyclohexanecarboxylate. Cyclohexane-1-carboxylate + 2 Reduced ferredoxin + Oxygen + 2 H+ <=> trans-4-Hydroxycyclohexanecarboxylate + 2 Oxidized ferredoxin + H2O (R13327, EC 1.14.15.40). Catalysed by 3-phenylpropionate/trans-cinnamate dioxygenase ferredoxin reductase component: thcD (DK65_2909); ferredoxin, 2Fe-2S: DK65_352.
Catechol => 2-Hydroxymuconate semialdehyde. Catechol + Oxygen <=> 2-Hydroxymuconate semialdehyde (R00816, EC 1.13.11.2). Catalysed by catechol 2,3-dioxygenase: DK65_522.
3-Oxoadipate => 3-Oxoadipyl-CoA. Succinyl-CoA + 3-Oxoadipate <=> Succinate + 3-Oxoadipyl-CoA (R02990, EC 2.8.3.6). Catalysed by 3-oxoadipate CoA-transferase, alpha subunit: DK65_2996; 3-oxoadipate CoA-transferase, beta subunit: DK65_2997.
3-Oxoadipyl-CoA => Succinyl-CoA + Acetyl-CoA. Succinyl-CoA + Acetyl-CoA <=> CoA + 3-Oxoadipyl-CoA (R00829, EC 2.3.1.174). Catalysed by 3-oxoadipyl-CoA thiolase: pcaF (DK65_2998).
3,4-Dihydroxybenzoate => 3-Carboxy-cis,cis-muconate. 3,4-Dihydroxybenzoate + Oxygen <=> 3-Carboxy-cis,cis-muconate (R01631, EC 1.13.11.3). Catalysed by protocatechuate 3,4-dioxygenase, alpha subunit: pcaG (DK65_2988); protocatechuate 3,4-dioxygenase, beta subunit: pcaH (DK65_2989).
3-Carboxy-cis,cis-muconate => 2-Carboxy-2,5-dihydro-5-oxofuran-2-acetate. 2-Carboxy-2,5-dihydro-5-oxofuran-2-acetate <=> 3-Carboxy-cis,cis-muconate (R03307, EC 5.5.1.2). Catalysed by 3-carboxy-cis,cis-muconate cycloisomerase: pcaB (DK65_2987).
2-Carboxy-2,5-dihydro-5-oxofuran-2-acetate <=> 2-Oxo-2,3-dihydrofuran-5-acetate. 2-Carboxy-2,5-dihydro-5-oxofuran-2-acetate <=> 2-Oxo-2,3-dihydrofuran-5-acetate + CO2 (R03470, EC 4.1.1.44). Catalysed by 4-carboxymuconolactone decarboxylase: pcaC (DK65_2990).
4-Hydroxybenzoate <=> 3,4-Dihydroxybenzoate. 4-Hydroxybenzoate + Oxygen + NADPH + H+ <=> 3,4-Dihydroxybenzoate + NADP+ + H2O (R01298, EC 1.14.13.2). Catalysed by p-hydroxybenzoate 3-monooxygenase: pobA (DK65_2993).
3-Hydroxypimeloyl-CoA => 3-Oxopimeloyl-CoA. 3-Hydroxypimeloyl-CoA + NAD+ <=> 3-Oxopimeloyl-CoA + NADH + H+ (R05305, EC 1.1.1.35). Catalysed by 3-hydroxyacyl-CoA dehydrogenase / enoyl-CoA hydratase / 3-hydroxybutyryl-CoA epimerase: DK65_2849.
Glutaryl-CoA => Crotonoyl-CoA. Glutaryl-CoA + Electron-transferring flavoprotein <=> Crotonoyl-CoA + Reduced electron-transferring flavoprotein + CO2 (R02488, EC 1.3.8.6). Catalysed by glutaryl-CoA dehydrogenase: DK65_288.
Crotonoyl-CoA => (S)-3-Hydroxybutanoyl-CoA. (S)-3-Hydroxybutanoyl-CoA <=> Crotonoyl-CoA + H2O (R03026, EC 4.2.1.17). Catalysed by enoyl-CoA hydratase: DK65_1358, DK65_2252; 3-hydroxyacyl-CoA dehydrogenase / enoyl-CoA hydratase / 3-hydroxybutyryl-CoA epimerase: DK65_2849.
(S)-3-Hydroxybutanoyl-CoA => Acetoacetyl-CoA. (S)-3-Hydroxybutanoyl-CoA + NADP+ <=> Acetoacetyl-CoA + NADPH + H+ (R01976, EC 1.1.1.157). Catalysed by 3-hydroxybutyryl-CoA dehydrogenase: DK65_1561, DK65_2251.
Acetoacetyl-CoA => Acetyl-CoA. 2 Acetyl-CoA <=> CoA + Acetoacetyl-CoA (R00238, EC 2.3.1.9). Catalysed by acetyl-CoA C-acetyltransferase: phbA (DK65_1738), DK65_2848, DK65_3171.
3-Sulfocatechol => 2-Hydroxymuconate. 3-Sulfocatechol + Oxygen + H2O <=> 2-Hydroxymuconate + Sulfite (R07795, EC 1.13.11.2). Catalysed by catechol 2,3-dioxygenase: DK65_522.
